Cardiolipin Biosynthesis CL(i-14:0/15:0/i-19:0/21:0) (SMP0681332)

Organism: Rattus norvegicus
Category: Metabolite Pathway / Metabolic
Propagated by homology from SMP0233230

Summary
Cardiolipin (CL) is an important component of the inner mitochondrial membrane where it constitutes about 20% of the total lipid composition. It is essential for the optimal function of numerous enzymes that are involved in mitochondrial energy metabolism (Wikipedia). Cardiolipin biosynthesis occurs mainly in the mitochondria, but there also exists an alternative synthesis route for CDP-diacylglycerol that takes place in the endoplasmic reticulum. This second route may supplement this pathway. All membrane-localized enzymes are coloured dark green in the image. First, dihydroxyacetone phosphate (or glycerone phosphate) from glycolysis is used by the cytosolic enzyme glycerol-3-phosphate dehydrogenase [NAD(+)] to synthesize sn-glycerol 3-phosphate. Second, the mitochondrial outer membrane enzyme glycerol-3-phosphate acyltransferase esterifies an acyl-group to the sn-1 position of sn-glycerol 3-phosphate to form 1-acyl-sn-glycerol 3-phosphate (lysophosphatidic acid or LPA). Third, the enzyme 1-acyl-sn-glycerol-3-phosphate acyltransferase converts LPA into phosphatidic acid (PA or 1,2-diacyl-sn-glycerol 3-phosphate) by esterifying an acyl-group to the sn-2 position of the glycerol backbone. PA is then transferred to the inner mitochondrial membrane to continue cardiolipin synthesis. Fourth, magnesium-dependent phosphatidate cytidylyltransferase catalyzes the conversion of PA into CDP-diacylglycerol. Fifth, CDP-diacylglycerol--glycerol-3-phosphate 3-phosphatidyltransferase synthesizes phosphatidylglycerophosphate (PGP). Sixth, phosphatidylglycerophosphatase and protein-tyrosine phosphatase dephosphorylates PGP to form phosphatidylglycerol (PG). Last, cardiolipin synthase catalyzes the synthesis of cardiolipin by transferring a phosphatidyl group from a second CDP-diacylglycerol to PG. It requires a divalent metal cation cofactor.

References
PMID 15057822, PMID 22673903, PMID 15489334, PMID 15632090